Retinol metabolism in Lacticaseibacillus rhamnosus
Subsystem of Lactobacillus rhamnosus strain Lr053 (Tjmoutinho/Lactobacillus), a genome-scale metabolic model of Lacticaseibacillus rhamnosus. It holds 4 reactions and 4 genes.
The model file names no subsystems; reactions are grouped by the subsystem or pathway that their identifiers have in BiGG, VMH, KEGG or MetaCyc, so a group may be only a fragment of its pathway.

1. Palmitoyl-CoA:retinol O-acyltransferase, EC 2.3.1.76
   Palmitoyl-CoA + Retinol ⇌ CoA + Retinol palmitate  (cytosol)
   Genes: 47715__SBML_DOT`SBML_DOT__peg_._1854

2. Acyl-CoA:retinol O-acyltransferase, EC 2.3.1.76
   Retinol + Acyl-CoA ⇌ CoA + H+ + Retinyl ester  (cytosol)
   Genes: 47715__SBML_DOT`SBML_DOT__peg_._1854

3. Retinol:NAD+ oxidoreductase, EC 1.1.1.1, 1.1.1.105
   NAD + Retinol ⇌ NADH + H+ + Retinal  (cytosol)
   Genes: 47715__SBML_DOT`SBML_DOT__peg_._1642 or 47715__SBML_DOT`SBML_DOT__peg_._2443 or 47715__SBML_DOT`SBML_DOT__peg_._609

4. Palmitoyl-CoA:retinol O-acyltransferase, EC 2.3.1.76
   Palmitoyl-CoA + 11-cis-Retinol ⇌ CoA + 11-cis-Retinyl palmitate  (cytosol)
   Genes: 47715__SBML_DOT`SBML_DOT__peg_._1854